One subsystem of ecModel_batch (SysBioChalmers/EnzymeConstrained_humanModels), a genome-scale metabolic model of Homo sapiens: 32 reactions and 14 genes.

reaction | equation | compartment | EC | gene rule | PMID
(No1) | LacCer pool [cytosol] + UDP-N-acetylglucosamine [cytosol] + 0.00029869 prot_Q9BYG0 [extracellular] => H+ [cytosol] + lc3Cer [cytosol] + UDP [cytosol] | several | - | B3GNT5 | -
(No1) | lc3Cer [cytosol] + UDP-galactose [cytosol] + 5.4616e-08 prot_Q9Y2C3 [extracellular] => H+ [cytosol] + lc4Cer [cytosol] + UDP [cytosol] | several | - | B3GALT5 | -
(arm) | lc3Cer + UDP-galactose => pmet_HMR_0875 | cytosol | - | B4GALT1 or B4GALT2 or B4GALT4 or B4GALT3 | -
(No1) | 5.4616e-08 prot_P15291 [extracellular] + pmet_HMR_0875 [cytosol] => H+ [cytosol] + paragloboside [cytosol] + UDP [cytosol] | several | - | B4GALT1 | -
(No1) | CMP-N-acetylneuraminate [cytosol] + paragloboside [cytosol] + 0.00047081 prot_Q9Y274 [extracellular] => CMP [cytosol] + H+ [cytosol] + sialyl-3-paragloboside [cytosol] | several | - | ST3GAL6 | -
(No1) | GDP-L-fucose [cytosol] + sialyl-3-paragloboside [cytosol] + 0.039683 prot_P22083 [extracellular] => GDP [cytosol] + H+ [cytosol] + IV3NeuAc,III3Fuc-nLc4Cer [cytosol] | several | - | FUT4 | -
(arm) | paragloboside + UDP-N-acetylglucosamine => pmet_HMR_0889 | cytosol | - | B3GNT2 or B4GAT1 or B3GNT4 | -
(No1) | 0.0015694 prot_Q9NY97 [extracellular] + pmet_HMR_0889 [cytosol] => H+ [cytosol] + nLc5Cer [cytosol] + UDP [cytosol] | several | - | B3GNT2 | -
(arm) | nLc5Cer + UDP-galactose => pmet_HMR_0890 | cytosol | - | B4GALT1 or B4GALT2 or B4GALT4 or B4GALT3 | -
(No1) | 5.4616e-08 prot_P15291 [extracellular] + pmet_HMR_0890 [cytosol] => H+ [cytosol] + nLc6Cer [cytosol] + UDP [cytosol] | several | - | B4GALT1 | -
(arm) | nLc6Cer + UDP-N-acetylglucosamine => pmet_HMR_0891 | cytosol | - | B3GNT2 or B4GAT1 or B3GNT4 | -
(No1) | 0.0015694 prot_Q9NY97 [extracellular] + pmet_HMR_0891 [cytosol] => H+ [cytosol] + nLc7Cer [cytosol] + UDP [cytosol] | several | - | B3GNT2 | -
(No1) | nLc7Cer [cytosol] + UDP-galactose [cytosol] + 0.0015694 prot_Q9Y2A9 [extracellular] => H+ [cytosol] + nLc8Cer [cytosol] + UDP [cytosol] | several | - | B3GNT3 | -
(No1) | GDP-L-fucose [cytosol] + nLc8Cer [cytosol] + 0.039683 prot_P22083 [extracellular] => G00084 [cytosol] + GDP [cytosol] + H+ [cytosol] | several | - | FUT4 | -
(No1) | G00084 [cytosol] + GDP-L-fucose [cytosol] + 0.039683 prot_P22083 [extracellular] => G00085 [cytosol] + GDP [cytosol] + H+ [cytosol] | several | - | FUT4 | -
(No1) | G00085 [cytosol] + GDP-L-fucose [cytosol] + 0.039683 prot_P22083 [extracellular] => G00086 [cytosol] + GDP [cytosol] + H+ [cytosol] | several | - | FUT4 | -
(No2) | 0.00029869 prot_O43505 [extracellular] + pmet_HMR_0891 [cytosol] => H+ [cytosol] + nLc7Cer [cytosol] + UDP [cytosol] | several | - | B4GAT1 | -
(No3) | 0.0015694 prot_Q9C0J1 [extracellular] + pmet_HMR_0891 [cytosol] => H+ [cytosol] + nLc7Cer [cytosol] + UDP [cytosol] | several | - | B3GNT4 | -
(No1) | GDP-L-fucose [cytosol] + nLc6Cer [cytosol] + 2.6558e-08 prot_P19526 [extracellular] => GDP [cytosol] + H+ [cytosol] + VI2Fuc-nLc6 [cytosol] | several | - | FUT1 | -
(No1) | GDP-L-fucose [cytosol] + VI2Fuc-nLc6 [cytosol] + 0.039683 prot_P22083 [extracellular] => G00081 [cytosol] + GDP [cytosol] + H+ [cytosol] | several | - | FUT4 | -
(No1) | G00081 [cytosol] + GDP-L-fucose [cytosol] + 0.039683 prot_P22083 [extracellular] => G00082 [cytosol] + GDP [cytosol] + H+ [cytosol] | several | - | FUT4 | -
(No1) | nLc6Cer [cytosol] + UDP-N-acetylglucosamine [cytosol] + 0.003781 prot_Q8N0V5 [extracellular] => G00077 [cytosol] + H+ [cytosol] + UDP [cytosol] | several | - | GCNT2 | -
(No1) | CMP-N-acetylneuraminate [cytosol] + nLc6Cer [cytosol] + 0.00047081 prot_Q9Y274 [extracellular] => CMP [cytosol] + H+ [cytosol] + VI3NeuAc-nLc6Cer [cytosol] | several | - | ST3GAL6 | -
(No1) | GDP-L-fucose [cytosol] + nLc6Cer [cytosol] + 0.039683 prot_P22083 [extracellular] => GDP [cytosol] + H+ [cytosol] + III3Fuc-nLc6Cer [cytosol] | several | - | FUT4 | -
(No2) | 5.4616e-08 prot_O60909 [extracellular] + pmet_HMR_0890 [cytosol] => H+ [cytosol] + nLc6Cer [cytosol] + UDP [cytosol] | several | - | B4GALT2 | -
(No3) | 7.716e-05 prot_O60513 [extracellular] + pmet_HMR_0890 [cytosol] => H+ [cytosol] + nLc6Cer [cytosol] + UDP [cytosol] | several | - | B4GALT4 | -
(No4) | 5.4616e-08 prot_O60512 [extracellular] + pmet_HMR_0890 [cytosol] => H+ [cytosol] + nLc6Cer [cytosol] + UDP [cytosol] | several | - | B4GALT3 | -
(No2) | pmet_HMR_0889 [cytosol] + 0.00029869 prot_O43505 [extracellular] => H+ [cytosol] + nLc5Cer [cytosol] + UDP [cytosol] | several | - | B4GAT1 | -
(No3) | 0.0015694 prot_Q9C0J1 [extracellular] + pmet_HMR_0889 [cytosol] => H+ [cytosol] + nLc5Cer [cytosol] + UDP [cytosol] | several | - | B3GNT4 | -
(No2) | 5.4616e-08 prot_O60909 [extracellular] + pmet_HMR_0875 [cytosol] => H+ [cytosol] + paragloboside [cytosol] + UDP [cytosol] | several | - | B4GALT2 | -
(No3) | 7.716e-05 prot_O60513 [extracellular] + pmet_HMR_0875 [cytosol] => H+ [cytosol] + paragloboside [cytosol] + UDP [cytosol] | several | - | B4GALT4 | -
(No4) | 5.4616e-08 prot_O60512 [extracellular] + pmet_HMR_0875 [cytosol] => H+ [cytosol] + paragloboside [cytosol] + UDP [cytosol] | several | - | B4GALT3 | -

Genes: B3GNT5, B3GALT5, B4GALT1, B4GALT2, B4GALT4, B4GALT3, ST3GAL6, FUT4, B3GNT2, B4GAT1, B3GNT4, B3GNT3, FUT1, GCNT2

Subsystem: Glycosphingolipid biosynthesis-lacto and neolacto series